A KEGG organism pathway
Organism: Solobacterium moorei (Prokaryotes > Bacteria > other Bacillota > Solobacterium) (part 3 of 3)
The steps and any description are KEGG's general ones. This genome's genes are matched to them by orthology.

[Further reactions]
* Sucrose <=> D-Glucose + D-Fructose. Sucrose + H2O <=> D-Fructose + D-Glucose (R00801, EC 3.2.1.26). Catalysed by beta-fructofuranosidase: RGT18_10280.
* alpha,alpha'-Trehalose 6-phosphate <=> D-Glucose. H2O + alpha,alpha'-Trehalose 6-phosphate <=> D-Glucose + D-Glucose 6-phosphate (R00837, EC 3.2.1.122). Catalysed by maltose-6'-phosphate glucosidase: RGT18_14260.
* Nicotinate D-ribonucleotide <=> Nicotinate. Nicotinate D-ribonucleotide + Diphosphate + ADP + Orthophosphate <=> Nicotinate + 5-Phospho-alpha-D-ribose 1-diphosphate + ATP + H2O + H+ (R01724, EC 6.3.4.21). Catalysed by nicotinate phosphoribosyltransferase: RGT18_16820.
* Nicotinate D-ribonucleotide <=> Deamino-NAD+. Deamino-NAD+ + H2O <=> AMP + Nicotinate D-ribonucleotide (R03004, EC 3.6.1.22). Catalysed by NAD+ diphosphatase: nudC (RGT18_03100).
* Nicotinate D-ribonucleotide <=> Nicotinate D-ribonucleoside. Nicotinate D-ribonucleotide + H2O <=> Nicotinate D-ribonucleoside + Orthophosphate (R03346, EC 3.1.3.5). Catalysed by 5'-nucleotidase / UDP-sugar diphosphatase: RGT18_13000.
* Nicotinate D-ribonucleoside <=> Nicotinate. Nicotinate D-ribonucleoside + Orthophosphate <=> Nicotinate + alpha-D-Ribose 1-phosphate + H+ (R02295, EC 2.4.2.1). Catalysed by purine-nucleoside phosphorylase: deoD.
* NAD+ <=> NADP+. ATP + NAD+ <=> ADP + NADP+ (R00104, EC 2.7.1.23). Catalysed by NAD+ kinase: RGT18_00460.
* NAD+ <=> Nicotinamide. NAD+ + Histone N6-acetyl-L-lysine + H2O <=> Nicotinamide + Histone-L-lysine + O-Acetyl-ADP-ribose + H+ (R10633, EC 2.3.1.286). Catalysed by NAD-dependent protein deacetylase/lipoamidase: RGT18_20120.
* NAD+ <=> Nicotinamide. NAD+ + Protein N6-acetyl-L-lysine + H2O <=> Nicotinamide + Protein lysine + O-Acetyl-ADP-ribose + H+ (R10634, EC 2.3.1.286). Catalysed by NAD-dependent protein deacetylase/lipoamidase: RGT18_20120.
* dGDP <=> dGTP. dGTP + Pyruvate <=> dGDP + Phosphoenolpyruvate (R01858, EC 2.7.1.40). Catalysed by pyruvate kinase: pyk.
* dGDP <=> dGMP. ATP + dGMP <=> ADP + dGDP (R02090, EC 2.7.4.8). Catalysed by guanylate kinase: gmk.
* dCDP <=> dCMP. ATP + dCMP <=> ADP + dCDP (R01665, EC 2.7.4.25). Catalysed by CMP/dCMP kinase: cmk.
* L-Alanine <=> D-Alanine (R00401, EC 5.1.1.1). Catalysed by alanine racemase: alr (RGT18_05070).
* L-Citrulline <=> L-Arginine. L-Arginine + H2O <=> L-Citrulline + Ammonia (R00552, EC 3.5.3.6). Catalysed by arginine deiminase: arcA (RGT18_09120).
* Pyridoxamine phosphate <=> Pyridoxamine. ATP + Pyridoxamine <=> ADP + Pyridoxamine phosphate (R02493, EC 2.7.1.35). Catalysed by pyridoxine kinase: RGT18_25310.
* O-Phospho-L-serine <=> L-Cysteine. O-Phospho-L-serine + Hydrogen sulfide <=> L-Cysteine + Orthophosphate (R07274, EC 2.5.1.47). Catalysed by cysteine synthase: cysK.
* Thymidine <=> dTMP. ATP + Thymidine <=> ADP + dTMP (R01567, EC 2.7.1.21). Catalysed by thymidine kinase: RGT18_12820.
* dTTP <=> dTMP. dTTP + H2O <=> dTMP + Diphosphate (R11323, EC 3.6.1.-). Catalysed by nucleoside triphosphate pyrophosphatase: RGT18_05750.
* Thymidine <=> dTMP. dTMP + H2O <=> Thymidine + Orthophosphate (R01569, EC 3.1.3.5). Catalysed by 5'-nucleotidase / UDP-sugar diphosphatase: RGT18_13000.
* Starch <=> Dextrin. Starch <=> Dextrin + Maltose (R02112, EC 3.2.1.1). Catalysed by alpha-amylase: amyS (RGT18_20160).
* Maltodextrin <=> Maltose. Maltodextrin + H2O <=> Maltose (R11262, EC 3.2.1.1). Catalysed by alpha-amylase: amyS.
* Maltose <=> D-Glucose. Amylose + n D-Glucose <=> n Maltose (R05196, EC 2.4.1.25). Catalysed by 4-alpha-glucanotransferase: malQ.
* Propanoate <=> Propanoyl phosphate. ATP + Propanoate <=> ADP + Propanoyl phosphate (R01353, EC 2.7.2.1). Catalysed by acetate kinase: RGT18_13790.
* Propanoate <=> Acrylic acid. Propanoate + NAD+ <=> Acrylic acid + NADH + H+ (R13136, EC 1.3.1.125). Catalysed by acrylate reductase: RGT18_09240.
* D-Galactosamine 6-phosphate <=> D-Tagatose 6-phosphate. D-Galactosamine 6-phosphate + H2O <=> D-Tagatose 6-phosphate + Ammonia (R08365, EC 3.5.99.-). Catalysed by D-galactosamine 6-phosphate deaminase/isomerase: RGT18_24610.
* D-Tagatose 6-phosphate <=> D-Tagatose 1,6-bisphosphate. D-Tagatose 6-phosphate + ATP <=> D-Tagatose 1,6-bisphosphate + ADP (R03236, EC 2.7.1.11). Catalysed by 6-phosphofructokinase 1: pfkA.
* D-Tagatose 1,6-bisphosphate <=> D-Glyceraldehyde 3-phosphate. D-Tagatose 1,6-bisphosphate <=> Glycerone phosphate + D-Glyceraldehyde 3-phosphate (R01069, EC 4.1.2.40). Catalysed by D-tagatose-1,6-bisphosphate aldolase subunit GatZ/KbaZ: kbaZ (RGT18_24500).
* D-Tagatose 6-phosphate <=> D-Tagatose 1,6-bisphosphate. CTP + D-Tagatose 6-phosphate <=> CDP + D-Tagatose 1,6-bisphosphate (R03237, EC 2.7.1.11). Catalysed by 6-phosphofructokinase 1: pfkA.
* D-Tagatose 6-phosphate <=> D-Tagatose 1,6-bisphosphate. UTP + D-Tagatose 6-phosphate <=> UDP + D-Tagatose 1,6-bisphosphate (R03238, EC 2.7.1.11). Catalysed by 6-phosphofructokinase 1: pfkA.
* D-Tagatose 6-phosphate <=> D-Tagatose 1,6-bisphosphate. ITP + D-Tagatose 6-phosphate <=> IDP + D-Tagatose 1,6-bisphosphate (R03239, EC 2.7.1.11). Catalysed by 6-phosphofructokinase 1: pfkA.
* 3,4-Dihydroxymandelaldehyde <=> 3,4-Dihydroxyphenylethyleneglycol. 3,4-Dihydroxyphenylethyleneglycol + NAD+ <=> 3,4-Dihydroxymandelaldehyde + NADH + H+ (R04880, EC 1.1.1.1). Catalysed by acetaldehyde dehydrogenase / alcohol dehydrogenase: adhE.
* 3'-Phosphoadenylyl sulfate <=> Adenylyl sulfate. 3'-Phosphoadenylyl sulfate + H2O <=> Adenylyl sulfate + Orthophosphate (R00508, EC 3.1.3.7). Catalysed by bifunctional oligoribonuclease and PAP phosphatase NrnA: RGT18_13800.
* UDP-L-arabinose <=> UDP-L-arabinofuranose (R09009, EC 5.4.99.9). Catalysed by UDP-galactopyranose mutase: glf.
* Lactose <=> alpha-D-Glucose + D-Galactose. Lactose + H2O <=> alpha-D-Glucose + D-Galactose (R01678, EC 3.2.1.23). Catalysed by beta-galactosidase: RGT18_12970.
* Raffinose <=> Sucrose. Raffinose + H2O <=> D-Galactose + Sucrose (R01103, EC 3.2.1.22). Catalysed by alpha-galactosidase: RGT18_12990.
* Raffinose <=> Melibiose. Raffinose + H2O <=> Melibiose + D-Fructose (R02410, EC 3.2.1.26). Catalysed by beta-fructofuranosidase: RGT18_10280.
* Melibiose <=> D-Glucose. Melibiose + H2O <=> D-Galactose + D-Glucose (R01101, EC 3.2.1.22). Catalysed by alpha-galactosidase: RGT18_12990.
* Stachyose <=> D-Gal alpha 1->6D-Gal alpha 1->6D-Glucose. Stachyose + H2O <=> D-Gal alpha 1->6D-Gal alpha 1->6D-Glucose + D-Fructose (R03635, EC 3.2.1.26). Catalysed by beta-fructofuranosidase: RGT18_10280.
* D-Gal alpha 1->6D-Gal alpha 1->6D-Glucose <=> D-Galactose. D-Gal alpha 1->6D-Gal alpha 1->6D-Glucose + H2O <=> D-Galactose + Melibiose (R05549, EC 3.2.1.22). Catalysed by alpha-galactosidase: RGT18_12990.
* Raffinose <=> Stachyose. Stachyose + H2O <=> Raffinose + D-Galactose (R03634, EC 3.2.1.22). Catalysed by alpha-galactosidase: RGT18_12990.
* sn-Glycerol 3-phosphate <=> Glycerone phosphate. sn-Glycerol 3-phosphate + NAD+ <=> Glycerone phosphate + NADH + H+ (R00842, EC 1.1.1.94). Catalysed by glycerol-3-phosphate dehydrogenase (NAD(P)+): RGT18_11850.
* sn-Glycerol 3-phosphate <=> Glycerone phosphate. sn-Glycerol 3-phosphate + NADP+ <=> Glycerone phosphate + NADPH + H+ (R00844, EC 1.1.1.94). Catalysed by glycerol-3-phosphate dehydrogenase (NAD(P)+): RGT18_11850.
* sn-Glycerol 3-phosphate <=> Glycerol. ATP + Glycerol <=> ADP + sn-Glycerol 3-phosphate (R00847, EC 2.7.1.30). Catalysed by glycerol kinase: glpK (RGT18_13240).
* sn-Glycerol 3-phosphate <=> 1-Acyl-sn-glycerol 3-phosphate. Acyl phosphate + sn-Glycerol 3-phosphate <=> 1-Acyl-sn-glycerol 3-phosphate + Orthophosphate (R12241, EC 2.3.1.275). Catalysed by acyl phosphate:glycerol-3-phosphate acyltransferase: plsY (RGT18_18620).
* 1,2-Diacyl-sn-glycerol <=> Phosphatidate. ATP + 1,2-Diacyl-sn-glycerol <=> ADP + Phosphatidate (R02240, EC 2.7.1.107). Catalysed by diacylglycerol kinase (ATP): RGT18_10860.
* N-Acetyl-D-glucosamine 6-phosphate <=> D-Glucosamine 6-phosphate. N-Acetyl-D-glucosamine 6-phosphate + H2O <=> D-Glucosamine 6-phosphate + Acetate (R02059, EC 3.5.1.25). Catalysed by N-acetylglucosamine-6-phosphate deacetylase: nagA (RGT18_24620).
* N-Acetyl-D-glucosamine 6-phosphate <=> N-Acetyl-D-mannosamine 6-phosphate (R02087, EC 5.1.3.9). Catalysed by N-acylglucosamine-6-phosphate 2-epimerase: RGT18_02410, RGT18_18300.
* N-Acetyl-D-glucosamine 6-phosphate <=> N-Acetylmuramic acid 6-phosphate. (R)-Lactate + N-Acetyl-D-glucosamine 6-phosphate <=> N-Acetylmuramic acid 6-phosphate + H2O (R08555, EC 4.2.1.126). Catalysed by N-acetylmuramic acid 6-phosphate etherase: murQ (RGT18_04070).
* Lactosylceramide <=> Globotriaosylceramide. H2O + Globotriaosylceramide <=> D-Galactose + Lactosylceramide (R05961, EC 3.2.1.22). Catalysed by alpha-galactosidase: RGT18_12990.
* CDP-diacylglycerol <=> Phosphatidylglycerophosphate. CDP-diacylglycerol + sn-Glycerol 3-phosphate <=> CMP + Phosphatidylglycerophosphate (R01801, EC 2.7.8.5). Catalysed by CDP-diacylglycerol---glycerol-3-phosphate 3-phosphatidyltransferase: pgsA (RGT18_18410).
* Cardiolipin <=> Phosphatidylglycerol. 2 Phosphatidylglycerol <=> Cardiolipin + Glycerol (R07390, EC 2.7.8.-). Catalysed by cardiolipin synthase A/B: cls (RGT18_05980), RGT18_14580.
* D-Glucose 6-phosphate <=> D-Glucose. ATP + D-Glucose <=> ADP + D-Glucose 6-phosphate (R00299, EC 2.7.1.2). Catalysed by glucokinase: RGT18_10920.
* D-Glucose 6-phosphate <=> D-Fructose 6-phosphate (R00771, EC 5.3.1.9). Catalysed by glucose-6-phosphate isomerase: RGT18_07720.
* Lactosylceramide <=> Glucosylceramide. Lactosylceramide + H2O <=> Glucosylceramide + D-Galactose (R03355, EC 3.2.1.23). Catalysed by beta-galactosidase: RGT18_12970.
* Glutathione disulfide <=> Glutathione. Hydrogen peroxide + 2 Glutathione <=> Glutathione disulfide + 2 H2O (R00274, EC 1.11.1.9). Catalysed by glutathione peroxidase: RGT18_07870, RGT18_12880.
* Peptide <=> L-Proline. Peptide + H2O <=> L-Proline + Peptide (R00135, EC 3.4.11.5). Catalysed by proline iminopeptidase: RGT18_01260.
* 4-Hydroxy-2-oxoglutarate <=> Glyoxylate. 4-Hydroxy-2-oxoglutarate <=> Pyruvate + Glyoxylate (R00470, EC 4.1.3.42). Catalysed by 2-dehydro-3-deoxyphosphogluconate aldolase / (4S)-4-hydroxy-2-oxoglutarate aldolase: RGT18_02550, RGT18_09520, RGT18_14290.
* L-Asparagine <=> L-Aspartate. ATP + L-Aspartate + Ammonia <=> AMP + Diphosphate + L-Asparagine (R00483, EC 6.3.1.1). Catalysed by aspartate--ammonia ligase: asnA (RGT18_25190).
* L-Asparagine <=> L-Aspartate. ATP + L-Aspartate + L-Glutamine + H2O <=> AMP + Diphosphate + L-Asparagine + L-Glutamate (R00578, EC 6.3.5.4). Catalysed by asparagine synthase (glutamine-hydrolysing): asnB (RGT18_11660).
* ITP <=> IMP. ITP + H2O <=> IMP + Diphosphate (R00720, EC 3.6.1.66). Catalysed by XTP/dITP diphosphohydrolase: RGT18_13480.
* Ethanol <=> Acetaldehyde. Ethanol + NAD+ <=> Acetaldehyde + NADH + H+ (R00754, EC 1.1.1.1). Catalysed by acetaldehyde dehydrogenase / alcohol dehydrogenase: adhE.
* Maltose 6'-phosphate <=> D-Glucose 6-phosphate. H2O + Maltose 6'-phosphate <=> D-Glucose + D-Glucose 6-phosphate (R00838, EC 3.2.1.122). Catalysed by maltose-6'-phosphate glucosidase: RGT18_14260.
* D-Ribose <=> D-Ribose 5-phosphate. ATP + D-Ribose <=> ADP + D-Ribose 5-phosphate (R01051, EC 2.7.1.15). Catalysed by ribokinase: RGT18_03950.
* ADP-ribose <=> D-Ribose 5-phosphate. ADP-ribose + H2O <=> AMP + D-Ribose 5-phosphate (R01054, EC 3.6.1.13, 3.6.1.-). Catalysed by ADP-ribose diphosphatase: RGT18_25760.
* Butanal <=> Butanoyl-CoA. Butanal + CoA + NAD+ <=> Butanoyl-CoA + NADH + H+ (R01172, EC 1.2.1.10). Catalysed by acetaldehyde dehydrogenase / alcohol dehydrogenase: adhE.
* Deoxycytidine <=> dCMP. dCMP + H2O <=> Deoxycytidine + Orthophosphate (R01664, EC 3.1.3.5). Catalysed by 5'-nucleotidase / UDP-sugar diphosphatase: RGT18_13000.
* (R)-S-Lactoylglutathione <=> (R)-Lactate. (R)-S-Lactoylglutathione + H2O <=> Glutathione + (R)-Lactate (R01736, EC 3.1.2.6). Catalysed by hydroxyacylglutathione hydrolase: RGT18_11250, RGT18_11710.
* Nicotinamide-beta-riboside <=> Nicotinamide. Nicotinamide-beta-riboside + Orthophosphate <=> Nicotinamide + alpha-D-Ribose 1-phosphate (R02294, EC 2.4.2.1). Catalysed by purine-nucleoside phosphorylase: deoD.
* Nicotinamide-beta-riboside <=> Nicotinamide D-ribonucleotide. Nicotinamide D-ribonucleotide + H2O <=> Nicotinamide-beta-riboside + Orthophosphate (R02323, EC 3.1.3.5). Catalysed by 5'-nucleotidase / UDP-sugar diphosphatase: RGT18_13000.
* Nicotinamide D-ribonucleotide <=> NAD+. NAD+ + H2O <=> AMP + Nicotinamide D-ribonucleotide (R00103, EC 3.6.1.22). Catalysed by NAD+ diphosphatase: nudC.
* Deoxycytidine <=> Deoxyuridine. Deoxycytidine + H2O <=> Deoxyuridine + Ammonia (R02485, EC 3.5.4.5). Catalysed by cytidine deaminase: RGT18_11300.
* Deoxyuridine <=> dUMP. ATP + Deoxyuridine <=> ADP + dUMP (R02099, EC 2.7.1.21). Catalysed by thymidine kinase: RGT18_12820.
* Deoxyuridine <=> dUMP. dUMP + H2O <=> Deoxyuridine + Orthophosphate (R02102, EC 3.1.3.5). Catalysed by 5'-nucleotidase / UDP-sugar diphosphatase: RGT18_13000.
* Deoxyuridine <=> Uracil. Deoxyuridine + Orthophosphate <=> Uracil + 2-Deoxy-D-ribose 1-phosphate (R02484, EC 2.4.2.3, 2.4.2.1). Catalysed by uridine phosphorylase: udp_1, RGT18_03960, udp_2; purine-nucleoside phosphorylase: deoD.
* (R)-S-Lactoylglutathione <=> Methylglyoxal. (R)-S-Lactoylglutathione <=> Glutathione + Methylglyoxal (R02530, EC 4.4.1.5). Catalysed by lactoylglutathione lyase: RGT18_04390.
* beta-D-Fructose 6-phosphate <=> alpha-D-Glucose 6-phosphate. alpha-D-Glucose 6-phosphate <=> beta-D-Fructose 6-phosphate (R02740, EC 5.3.1.9). Catalysed by glucose-6-phosphate isomerase: RGT18_07720.
* 2-Deoxy-D-ribose 1-phosphate <=> 2-Deoxy-D-ribose 5-phosphate (R02749, EC 5.4.2.7). Catalysed by phosphopentomutase: RGT18_14480.
* 2-Deoxy-D-ribose 5-phosphate <=> D-Glyceraldehyde 3-phosphate. 2-Deoxy-D-ribose 5-phosphate <=> D-Glyceraldehyde 3-phosphate + Acetaldehyde (R01066, EC 4.1.2.4). Catalysed by deoxyribose-phosphate aldolase: deoC (RGT18_11230).
* 2-Deoxy-D-ribose 5-phosphate <=> Deoxyribose. 2-Deoxy-D-ribose 5-phosphate + ADP <=> Deoxyribose + ATP (R02750, EC 2.7.1.15). Catalysed by ribokinase: RGT18_03950.
* UDP-N-acetylmuramoyl-L-alanine <=> UDP-N-acetylmuramoyl-L-alanyl-D-glutamate. ATP + UDP-N-acetylmuramoyl-L-alanine + D-Glutamate <=> ADP + Orthophosphate + UDP-N-acetylmuramoyl-L-alanyl-D-glutamate (R02783, EC 6.3.2.9). Catalysed by UDP-N-acetylmuramoylalanine--D-glutamate ligase: murD (RGT18_14720).
* UDP-N-acetylmuramoyl-L-alanyl-D-glutamate <=> UDP-N-acetylmuramoyl-L-alanyl-gamma-D-glutamyl-L-lysine. ATP + UDP-N-acetylmuramoyl-L-alanyl-D-glutamate + L-Lysine <=> ADP + Orthophosphate + UDP-N-acetylmuramoyl-L-alanyl-gamma-D-glutamyl-L-lysine (R02786, EC 6.3.2.7). Catalysed by UDP-N-acetylmuramoyl-L-alanyl-D-glutamate-L-lysine ligase: RGT18_02270.
* UDP-N-acetylmuramoyl-L-alanyl-gamma-D-glutamyl-L-lysine <=> UDPMurNAc(oyl-L-Ala-D-gamma-Glu-L-Lys-D-Ala-D-Ala). ATP + UDP-N-acetylmuramoyl-L-alanyl-gamma-D-glutamyl-L-lysine + D-Alanyl-D-alanine <=> ADP + Orthophosphate + UDPMurNAc(oyl-L-Ala-D-gamma-Glu-L-Lys-D-Ala-D-Ala) (R04573, EC 6.3.2.10). Catalysed by UDP-N-acetylmuramoyl-tripeptide--D-alanyl-D-alanine ligase: RGT18_03890.
* UDPMurNAc(oyl-L-Ala-D-gamma-Glu-L-Lys-D-Ala-D-Ala) <=> MurAc(oyl-L-Ala-D-gamma-Glu-L-Lys-D-Ala-D-Ala)-diphospho-undecaprenol. UDPMurNAc(oyl-L-Ala-D-gamma-Glu-L-Lys-D-Ala-D-Ala) + di-trans,poly-cis-Undecaprenyl phosphate <=> UMP + MurAc(oyl-L-Ala-D-gamma-Glu-L-Lys-D-Ala-D-Ala)-diphospho-undecaprenol (R05629, EC 2.7.8.13). Catalysed by phospho-N-acetylmuramoyl-pentapeptide-transferase: mraY.
* MurAc(oyl-L-Ala-D-gamma-Glu-L-Lys-D-Ala-D-Ala)-diphospho-undecaprenol <=> Undecaprenyl-diphospho-N-acetylmuramoyl-(N-acetylglucosamine)-L-alanyl-gamma-D-glutamyl-L-lysyl-D-alanyl-D-alanine. MurAc(oyl-L-Ala-D-gamma-Glu-L-Lys-D-Ala-D-Ala)-diphospho-undecaprenol + UDP-N-acetyl-alpha-D-glucosamine <=> Undecaprenyl-diphospho-N-acetylmuramoyl-(N-acetylglucosamine)-L-alanyl-gamma-D-glutamyl-L-lysyl-D-alanyl-D-alanine + UDP (R05662, EC 2.4.1.227). Catalysed by UDP-N-acetylglucosamine--N-acetylmuramyl-(pentapeptide) pyrophosphoryl-undecaprenol N-acetylglucosamine transferase: murG.
* Undecaprenyl-diphospho-N-acetylmuramoyl-(N-acetylglucosamine)-L-alanyl-gamma-D-glutamyl-L-lysyl-D-alanyl-D-alanine <=> Undecaprenyl-diphospho-N-acetylmuramoyl-(N-acetylglucosamine)-L-alanyl-D-isoglutaminyl-L-lysyl-D-alanyl-D-alanine. ATP + Undecaprenyl-diphospho-N-acetylmuramoyl-(N-acetylglucosamine)-L-alanyl-gamma-D-glutamyl-L-lysyl-D-alanyl-D-alanine + Ammonia <=> ADP + Orthophosphate + Undecaprenyl-diphospho-N-acetylmuramoyl-(N-acetylglucosamine)-L-alanyl-D-isoglutaminyl-L-lysyl-D-alanyl-D-alanine (R05030, EC 6.3.5.13). Catalysed by lipid II isoglutaminyl synthase (glutamine-hydrolysing): RGT18_14210; lipid II isoglutaminyl synthase (glutamine-hydrolysing): RGT18_14220.
* XTP <=> Xanthosine 5'-phosphate. XTP + H2O <=> Xanthosine 5'-phosphate + Diphosphate (R02720, EC 3.6.1.66). Catalysed by XTP/dITP diphosphohydrolase: RGT18_13480.
* Pantetheine <=> Pantetheine 4'-phosphate. ATP + Pantetheine <=> ADP + Pantetheine 4'-phosphate (R02971, EC 2.7.1.33). Catalysed by type III pantothenate kinase: RGT18_05720.
* 3-Mercaptolactate <=> Mercaptopyruvate. 3-Mercaptolactate + NAD+ <=> Mercaptopyruvate + NADH + H+ (R03104, EC 1.1.1.27). Catalysed by L-lactate dehydrogenase: RGT18_04110.
* UDP-N-acetylmuramoyl-L-alanine <=> UDP-N-acetylmuramate. ATP + UDP-N-acetylmuramate + L-Alanine <=> ADP + Orthophosphate + UDP-N-acetylmuramoyl-L-alanine (R03193, EC 6.3.2.8). Catalysed by UDP-N-acetylmuramate--alanine ligase: murC (RGT18_11510).
* Pseudouridine <=> Pseudouridine 5'-phosphate. ATP + Pseudouridine <=> ADP + Pseudouridine 5'-phosphate (R03315, EC 2.7.1.83). Catalysed by pseudouridine kinase: RGT18_07170.
* 2',3'-Cyclic AMP <=> 3'-AMP. 2',3'-Cyclic AMP + H2O <=> 3'-AMP (R03537, EC 3.1.4.16). Catalysed by 2',3'-cyclic-nucleotide 2'-phosphodiesterase / 3'-nucleotidase: RGT18_25820; 2',3'-cyclic-nucleotide 2'-phosphodiesterase: ymdB (RGT18_18350).
* 3'-AMP <=> Adenosine. 3'-AMP + H2O <=> Adenosine + Orthophosphate (R01562, EC 3.1.3.6). Catalysed by 2',3'-cyclic-nucleotide 2'-phosphodiesterase / 3'-nucleotidase: RGT18_25820.
* 2',3'-Cyclic UMP <=> 3'-UMP. 2',3'-Cyclic UMP + H2O <=> 3'-UMP (R03538, EC 3.1.4.16). Catalysed by 2',3'-cyclic-nucleotide 2'-phosphodiesterase / 3'-nucleotidase: RGT18_25820; 2',3'-cyclic-nucleotide 2'-phosphodiesterase: ymdB.
* 3'-UMP <=> Uridine. 3'-UMP + H2O <=> Uridine + Orthophosphate (R01877, EC 3.1.3.6). Catalysed by 2',3'-cyclic-nucleotide 2'-phosphodiesterase / 3'-nucleotidase: RGT18_25820.
* Carbamate <=> Carbamoyl phosphate. ATP + Carbamate <=> ADP + Carbamoyl phosphate (R01395, EC 2.7.2.2). Catalysed by carbamate kinase: arcC.
* D-Allose 6-phosphate <=> D-Allulose 6-phosphate (R09030, EC 5.3.1.6). Catalysed by ribose 5-phosphate isomerase B: rpiB.
* L-Selenocysteine <=> L-Alanine + Hydrogen selenide. L-Selenocysteine + Reduced acceptor <=> Hydrogen selenide + L-Alanine + Acceptor (R03599, EC 4.4.1.16). Catalysed by cysteine desulfurase / selenocysteine lyase: RGT18_12710.
* Glutaminyl-tRNA <=> L-Glutamyl-tRNA(Gln). Glutaminyl-tRNA + L-Glutamate + Orthophosphate + ADP <=> L-Glutamyl-tRNA(Gln) + L-Glutamine + ATP + H2O (R03905, EC 6.3.5.7). Catalysed by aspartyl-tRNA(Asn)/glutamyl-tRNA(Gln) amidotransferase subunit A: RGT18_06070; aspartyl-tRNA(Asn)/glutamyl-tRNA(Gln) amidotransferase subunit B: gatB (RGT18_06080); aspartyl-tRNA(Asn)/glutamyl-tRNA(Gln) amidotransferase subunit C: RGT18_06060.
* 2',3'-Cyclic CMP <=> 3'-CMP. 2',3'-Cyclic CMP + H2O <=> 3'-CMP (R03929, EC 3.1.4.16). Catalysed by 2',3'-cyclic-nucleotide 2'-phosphodiesterase / 3'-nucleotidase: RGT18_25820; 2',3'-cyclic-nucleotide 2'-phosphodiesterase: ymdB.
* 3'-CMP <=> Cytidine. 3'-CMP + H2O <=> Cytidine + Orthophosphate (R02370, EC 3.1.3.6). Catalysed by 2',3'-cyclic-nucleotide 2'-phosphodiesterase / 3'-nucleotidase: RGT18_25820.
* alpha-D-Galactosyl-(1->4)-beta-D-galactosyl-(1->4)-beta-D-glucosyl-(1<->1)-ceramide <=> Lactosylceramide. alpha-D-Galactosyl-(1->4)-beta-D-galactosyl-(1->4)-beta-D-glucosyl-(1<->1)-ceramide + H2O <=> D-Galactose + Lactosylceramide (R03618, EC 3.2.1.22). Catalysed by alpha-galactosidase: RGT18_12990.
* L-Selenocystathionine <=> Selenohomocysteine. L-Selenocystathionine + H2O <=> Selenohomocysteine + Ammonia + Pyruvate (R04941, EC 4.4.1.13). Catalysed by cysteine-S-conjugate beta-lyase: RGT18_18080; cysteine-S-conjugate beta-lyase: RGT18_22000.
* L-Selenomethionine <=> Selenomethionyl-tRNA(Met). ATP + L-Selenomethionine + tRNA(Met) <=> AMP + Diphosphate + Selenomethionyl-tRNA(Met) (R04773, EC 6.1.1.10). Catalysed by methionyl-tRNA synthetase: metG (RGT18_00440).
* 2',3'-Cyclic GMP <=> Guanosine 3'-phosphate. 2',3'-Cyclic GMP + H2O <=> Guanosine 3'-phosphate (R05135, EC 3.1.4.16). Catalysed by 2',3'-cyclic-nucleotide 2'-phosphodiesterase / 3'-nucleotidase: RGT18_25820; 2',3'-cyclic-nucleotide 2'-phosphodiesterase: ymdB.
* Guanosine 3'-phosphate <=> Guanosine. Guanosine 3'-phosphate + H2O <=> Guanosine + Orthophosphate (R02148, EC 3.1.3.6). Catalysed by 2',3'-cyclic-nucleotide 2'-phosphodiesterase / 3'-nucleotidase: RGT18_25820.
* trans-3-Chloroallyl aldehyde <=> trans-3-Chloro-2-propene-1-ol. trans-3-Chloro-2-propene-1-ol + NAD+ <=> trans-3-Chloroallyl aldehyde + NADH + H+ (R05233, EC 1.1.1.1). Catalysed by acetaldehyde dehydrogenase / alcohol dehydrogenase: adhE.
* cis-3-Chloroallyl aldehyde <=> cis-3-Chloro-2-propene-1-ol. cis-3-Chloro-2-propene-1-ol + NAD+ <=> cis-3-Chloroallyl aldehyde + NADH + H+ (R05234, EC 1.1.1.1). Catalysed by acetaldehyde dehydrogenase / alcohol dehydrogenase: adhE.
* Chloroacetic acid <=> Glycolate. Chloroacetic acid + H2O <=> Glycolate + Hydrochloric acid (R05287, EC 3.8.1.2). Catalysed by 2-haloacid dehalogenase: RGT18_18550.
* L-Allothreonine <=> Glycine. L-Allothreonine <=> Glycine + Acetaldehyde (R06171, EC 4.1.2.48). Catalysed by threonine aldolase: RGT18_01750.
* N-Acetyl-D-galactosamine <=> N-Acetyl-D-galactosamine 6-phosphate. N-Acetyl-D-galactosamine + Protein N(pi)-phospho-L-histidine <=> N-Acetyl-D-galactosamine 6-phosphate + Protein histidine (R08366, EC 2.7.1.-). Catalysed by N-acetylgalactosamine PTS system EIIA component: RGT18_17140, RGT18_24600; N-acetylgalactosamine PTS system EIIB component: RGT18_09540, agaV (RGT18_24570); N-acetylgalactosamine PTS system EIIC component: RGT18_09550, agaW (RGT18_24560); N-acetylgalactosamine PTS system EIID component: RGT18_09560, RGT18_24550.
* D-Galactosamine <=> D-Galactosamine 6-phosphate. D-Galactosamine + Protein N(pi)-phospho-L-histidine <=> D-Galactosamine 6-phosphate + Protein histidine (R08367, EC 2.7.1.-). Catalysed by N-acetylgalactosamine PTS system EIIA component: RGT18_17140, RGT18_24600; galactosamine PTS system EIIB component: agaB (RGT18_09600); galactosamine PTS system EIIC component: agaC (RGT18_09610); galactosamine PTS system EIID component: agaD (RGT18_09620).

[Other genes on the map]
* atpB (RGT18_00240): F0F1 ATP synthase subunit A [K02108]
* RGT18_00260: F0F1 ATP synthase subunit B [K02109]
* atpE (RGT18_00250): ATP synthase F0 subunit C [K02110]
* atpA (RGT18_00280): F0F1 ATP synthase subunit alpha [K02111; EC 7.1.2.2, 7.2.2.1]
* atpD (RGT18_00300): F0F1 ATP synthase subunit beta [K02112; EC 7.1.2.2, 7.2.2.1]
* atpH (RGT18_00270): ATP synthase F1 subunit delta [K02113]
* atpC (RGT18_00310): F0F1 ATP synthase subunit epsilon [K02114]
* atpG (RGT18_00290): F0F1 ATP synthase subunit gamma [K02115]
* RGT18_14370: V-type ATP synthase subunit A [K02117; EC 7.1.2.2, 7.2.2.1]
* RGT18_14360: V-type ATP synthase subunit B [K02118]
* RGT18_14350: V-type ATP synthase subunit D [K02120]
* RGT18_14390: hypothetical protein [K02122]
* RGT18_14410: V-type ATPase 116kDa subunit family protein [K02123]
* RGT18_14400: hypothetical protein [K02124]
* nagB (RGT18_19470): glucosamine-6-phosphate deaminase [K02564; EC 3.5.99.6]
* RGT18_10250: penicillin-binding transpeptidase domain-containing protein [K05364]
* RGT18_11870: PBP1A family penicillin-binding protein [K05366; EC 2.4.99.28, 3.4.16.4]
* RGT18_18460: hypothetical protein [K05366; EC 2.4.99.28, 3.4.16.4]
* RGT18_03250: hypothetical protein [K07258; EC 3.4.16.4]
* RGT18_01390: hypothetical protein [K07260; EC 3.4.17.14]
* RGT18_06000: hypothetical protein [K07260; EC 3.4.17.14]
* RGT18_25720: D-Ala-D-Ala carboxypeptidase VanY [K07260; EC 3.4.17.14]
* RGT18_25890: hypothetical protein [K07260; EC 3.4.17.14]
* pbpB (RGT18_14770): penicillin-binding protein 2B [K08724]

The pathway described above: Metabolic pathways - Solobacterium moorei
KEGG pathway smoe01100

[Modules complete in this genome]
* Cysteine biosynthesis, serine => cysteine (M00021)
* Glycolysis, core module involving three-carbon compounds (M00002)
* PRPP biosynthesis, ribose-5P => PRPP (M00005)
* Glycolysis (Embden-Meyerhof pathway), glucose => pyruvate (M00001)
* Threonine biosynthesis, aspartate => homoserine => threonine (M00018)
* Coenzyme A biosynthesis, pantothenate => CoA (M00120)
* F-type ATPase, prokaryotes and chloroplasts (M00157)
* Phosphate acetyltransferase-acetate kinase pathway, acetyl-CoA => acetate (M00579)
* Pyruvate oxidation, pyruvate => acetyl-CoA (M00307)
* Glycogen degradation, glycogen => glucose-6P (M00855)
* Glycogen biosynthesis, glucose-1P => glycogen/starch (M00854)
* UDP-GlcNAc biosynthesis, prokaryotes, Fru-6P => UDP-GlcNAc (M00909)
* UDP-MurNAc biosynthesis, Fru-6P => UDP-MurNAc (M00995)
* UDP-Galf biosynthesis, UDP-Glc => UDP-Galf (M01004)
